Nitrogen metabolism in Pectobacterium carotovorum subsp. carotovorum PCC21
Subsystem of Path2Models BMID000000142337, a genome-scale metabolic model of Pectobacterium carotovorum subsp. carotovorum PCC21. It holds 16 reactions and 20 genes.
The model assigns no subsystems; reactions are grouped by the KEGG pathway of their KEGG reaction, so a group may be only a fragment of its pathway. Arrows are two-way because the pipeline did not curate directions.

reaction | equation | compartment | EC | gene rule | PMID
MNXR32767_i: L-Glutamate:ammonia ligase (ADP-forming) | H(+) + L-glutamine zwitterion + ADP + phosphate <-> NH4(+) + ATP + L-glutamate | intracellular | 6.3.1.2 | PCC21_000160 | -
MNXR31609_i: L-Glutamate:NADP+ oxidoreductase (transaminating) | H(+) + 2-oxoglutarate + L-glutamine zwitterion + NADPH <-> NADP(+) + 2 L-glutamate | intracellular | 1.4.1.13 | PCC21_003120 or PCC21_003130 or PCC21_000360 or PCC21_012300 | -
MNXR31608_i: L-glutamate:NAD+ oxidoreductase (transaminating) | H(+) + NADH(2-) + 2-oxoglutarate + L-glutamine zwitterion <-> NAD(+) + 2 L-glutamate | intracellular | 1.4.1.14 | PCC21_003120 or PCC21_003130 or PCC21_000360 or PCC21_012300 | -
MNXR33333_i: L-Glutamate:NADP+ oxidoreductase (deaminating) | H2O + NADP(+) + L-glutamate <-> H(+) + NH4(+) + 2-oxoglutarate + NADPH | intracellular | 1.4.1.13, 1.4.1.2, 1.4.1.3, 1.4.1.4 | PCC21_000360 or PCC21_003120 or PCC21_003130 | -
MNXR32818_i: L-glutamate:NAD+ oxidoreductase (deaminating) | H2O + NAD(+) + L-glutamate <-> H(+) + NADH(2-) + NH4(+) + 2-oxoglutarate | intracellular | 1.4.1.2, 1.4.1.3, 1.4.1.4 | PCC21_000360 or PCC21_003120 or PCC21_003130 | -
MNXR55793_i: NIRBD-RXN.c | 5 H(+) + 3 NADH(2-) + nitrite <-> NH4(+) + 2 H2O + 3 NAD(+) | intracellular | 1.6.6.-, 1.7.1.4 | PCC21_027980 or PCC21_038620 or PCC21_038630 or PCC21_025410 | -
MNXR10236_i: nitrite:NAD+ oxidoreductase | H(+) + NADH(2-) + nitrate <-> nitrite + H2O + NAD(+) | intracellular | 1.17.3.2, 1.7.1.1, 1.7.1.2 | PCC21_023290 or PCC21_023300 or PCC21_023310 or PCC21_023320 or PCC21_025210 or PCC21_025240 or PCC21_027970 | -
MNXR56726_i: nitrite:acceptor oxidoreductase | nitrite + H2O + an oxidized electron acceptor <-> nitrate + AH2 | intracellular | 1.7.99.4 | PCC21_023290 or PCC21_023300 or PCC21_023310 or PCC21_023320 or PCC21_025210 or PCC21_025240 or PCC21_027970 | -
MNXR7602_i: nitrite:ferredoxin oxidoreductase | nitrite + 2 oxidized ferredoxin + H2O <-> 2 reduced ferredoxin + nitrate | intracellular | 1.7.7.2 | PCC21_023290 or PCC21_023300 or PCC21_023310 or PCC21_023320 or PCC21_025210 or PCC21_025240 or PCC21_027970 | -
MNXR56267_i: reduced ferredoxin:dinitrogen oxidoreductase (ATP-hydrolysing) | 8 H(+) + 8 reduced ferredoxin + 16 H2O + 16 ATP + dinitrogen <-> 2 NH4(+) + 8 oxidized ferredoxin + 16 ADP + 16 phosphate + H2 | intracellular | 1.18.6.1 | PCC21_012370 | -
MNXR56716_i: Ammonia:ferredoxin oxidoreductase | 7 H(+) + nitrite + 6 reduced ferredoxin <-> NH4(+) + 6 oxidized ferredoxin + 2 H2O | intracellular | 1.7.7.1 | PCC21_025410 or PCC21_027980 or PCC21_038620 or PCC21_038630 | -
MNXR16264_i: ammonia:ferricytochrome-c oxidoreductase | 6 H(+) + nitrite + 6 ferrocytochrome c <-> NH4(+) + 2 H2O + 6 ferricytochrome c | intracellular | 1.7.2.2 | PCC21_025410 or PCC21_027980 or PCC21_038620 or PCC21_038630 | -
MNXR55794_i: Nitrite reductase (NAD(P)H) | 5 H(+) + nitrite + 3 NADPH <-> NH4(+) + 2 H2O + 3 NADP(+) | intracellular | 1.7.1.4 | PCC21_027980 or PCC21_038620 or PCC21_038630 or PCC21_025410 | -
MNXR6576_i: nitrite:NADP+ oxidoreductase | H(+) + nitrate + NADPH <-> nitrite + H2O + NADP(+) | intracellular | 1.7.1.1, 1.7.1.2, 1.7.1.3 | PCC21_023290 or PCC21_023300 or PCC21_023310 or PCC21_023320 or PCC21_025210 or PCC21_025240 or PCC21_027970 | -
MNXR59798_i: Reduced flavodoxin:dinitrogen oxidoreductase (ATP-hydrolysing) | H2O + ATP + 6 a reduced flavodoxin + dinitrogen <-> 2 NH4(+) + 6 an oxidized flavodoxin + ADP + phosphate | intracellular | 1.19.6.1 | PCC21_012370 | -
MNXR2856_i: carbonate hydro-lyase (carbon-dioxide-forming) | H(+) + bicarbonate <-> CO(2) + H2O | intracellular | 1.6.5.4, 4.2.1.1 | PCC21_002470 or PCC21_004450 or PCC21_031580 | -

Genes: PCC21_003120, PCC21_003130, PCC21_000360, PCC21_012300, PCC21_000160, PCC21_023290, PCC21_023300, PCC21_023310, PCC21_023320, PCC21_025210, PCC21_025240, PCC21_027970, PCC21_025410, PCC21_027980, PCC21_038620, PCC21_038630, PCC21_002470, PCC21_004450, PCC21_031580, PCC21_012370